One subsystem of YH_bin_36_pep (JianfengLiu1/Biohydrogen_GEMs_iMeta), a genome-scale metabolic model of an organism or community that the file does not name: 12 reactions and 11 genes.
The model file names no subsystems; reactions are grouped by the subsystem or pathway that their identifiers have in BiGG, VMH, KEGG or MetaCyc, so a group may be only a fragment of its pathway.

- L-Aspartate + CO2 + Ammonium <-> N-Carbamoyl-L-aspartate + H2O + 2 H+ in the cytosol. ASLP, no gene assigned.
- N-Formimidoyl-L-glutamate + 5,6,7,8-Tetrahydrofolate -> 5-Formiminotetrahydrofolate + L-Glutamate in the cytosol. Formimidoyltransferase cyclodeaminase (EC 2.1.2.5, 4.3.1.4), encoded by YH_bin_36_GM002332. Rhea 15097, 15098; KEGG R02287; MetaNetX MNXR100281.
- L-Glutamate + 3-(Imidazol-4-yl)-2-oxopropyl phosphate -> 2-Oxoglutarate + L-Histidinol phosphate in the cytosol. Histidinol-phosphate transaminase (EC 2.6.1.9), encoded by YH_bin_36_GM000880. Rhea 23744, 23745; KEGG R03243; MetaNetX MNXR95852.
- H2O + L-Histidinol phosphate -> L-Histidinol + Phosphate in the cytosol. Histidinol-phosphatase (EC 3.1.3.15), encoded by YH_bin_36_GM000794. Rhea 14465, 14466; KEGG R03013; MetaNetX MNXR100642.
- H2O + L-Histidinol + 2 Nicotinamide adenine dinucleotide -> 3 H+ + L-Histidine + 2 Nicotinamide adenine dinucleotide - reduced in the cytosol. Histidinol dehydrogenase (EC 1.1.1.23), encoded by YH_bin_36_GM002033. Rhea 20641, 20642; KEGG R01158; MetaNetX MNXR100587.
- ATP + Alpha-D-Ribose 5-phosphate <-> AMP + H+ + 5-Phospho-alpha-D-ribose 1-diphosphate in the cytosol. Phosphoribosylpyrophosphate synthetase (EC 2.7.6.1), encoded by YH_bin_36_GM000602. MetaNetX MNXR103215.
- ATP + 5-Phospho-alpha-D-ribose 1-diphosphate -> Diphosphate + 1-(5-Phosphoribosyl)-ATP in the cytosol. ATP phosphoribosyltransferase (EC 2.4.2.17), encoded by YH_bin_36_GM000869. Rhea 18473, 18474; KEGG R01071; MetaNetX MNXR96132.
- H2O + 1-(5-Phosphoribosyl)-ATP -> H+ + Diphosphate + 1-(5-Phosphoribosyl)-AMP in the cytosol. Phosphoribosyl-ATP pyrophosphatase (EC 3.6.1.31), encoded by YH_bin_36_GM000870. Rhea 22828, 22829; KEGG R04035; MetaNetX MNXR103155.
- H2O + 1-(5-Phosphoribosyl)-AMP -> 1-(5-Phosphoribosyl)-5-[(5-phosphoribosylamino)methylideneamino]imidazole-4-carboxamide in the cytosol. Phosphoribosyl-AMP cyclohydrolase (EC 3.5.4.19), encoded by YH_bin_36_GM000870. Rhea 20049, 20050; KEGG R04037; MetaNetX MNXR103154.
- 1-(5-Phosphoribosyl)-5-[(5-phosphoribosylamino)methylideneamino]imidazole-4-carboxamide <-> 5-[(5-phospho-1-deoxyribulos-1-ylamino)methylideneamino]-1-(5-phosphoribosyl)imidazole-4-carboxamide in the cytosol. 1-(5-phosphoribosyl)-5-[(5-phosphoribosylamino)methylideneamino)imidazole-4-carboxamide isomerase (EC 5.3.1.16), encoded by YH_bin_36_GM000866. Rhea 15469, 15470; KEGG R04640; MetaNetX MNXR103169.
- L-Glutamine + 5-[(5-phospho-1-deoxyribulos-1-ylamino)methylideneamino]-1-(5-phosphoribosyl)imidazole-4-carboxamide -> 5-Amino-1-(5-Phospho-D-ribosyl)imidazole-4-carboxamide + D-erythro-1-(Imidazol-4-yl)glycerol 3-phosphate + L-Glutamate + H+ in the cytosol. Imidazole-glycerol-3-phosphate synthase (EC 2.4.2.-, 4.1.3.-), encoded by YH_bin_36_GM001686 or YH_bin_36_GM001687 or (YH_bin_36_GM001686 and YH_bin_36_GM001687). Rhea 24793, 24794; KEGG R04558; MetaNetX MNXR100811.
- D-erythro-1-(Imidazol-4-yl)glycerol 3-phosphate -> H2O + 3-(Imidazol-4-yl)-2-oxopropyl phosphate in the cytosol. Imidazoleglycerol-phosphate dehydratase (EC 4.2.1.19), encoded by YH_bin_36_GM000868. Rhea 11040, 11041; KEGG R03457; MetaNetX MNXR100813.

Subsystem: Histidine metabolism